Glyoxylate and dicarboxylate metabolism in Brevundimonas diminuta 470-4
Subsystem of AGORA 1.03 Brevundimonas diminuta 470-4, a genome-scale metabolic model of Brevundimonas diminuta 470-4. It holds 8 reactions and 7 genes.

reaction | equation | compartment | EC | gene rule | PMID
(R)-3-Hydroxybutanoyl-CoA:NADP+ oxidoreductase | (R)-3-hydroxybutanoyl-CoA(4-) + NADP+ <-> Acetoacetyl-CoA + H+ + NADPH | cytosol | - | (g.29103.CDS.2758 or g.29103.CDS.974) or (g.29103.CDS.974 or g.29103.CDS.2758) | -
formamidase | Formamide + H2O -> Formate + Ammonium | cytosol | 3.5.1.49 | - | -
Glyoxylate synthase, reversible | CoA + H+ + (S)-malate(2-) <-> Acetyl-CoA + glyoxylate + H2O | cytosol | - | 1035191.3.peg.3178 | -
Glyoxylate Oxidase | glyoxylate + H2O + NAD+ -> 2 H+ + NADH + oxalate(2-) | cytosol | - | g.29103.CDS.2939 | -
Glycolate dehydrogenase (NAD) | glyoxylate + H+ + NADH -> glycolate + NAD+ | cytosol | 1.1.1.26, 1.1.1.29, 1.1.1.79 | (g.29103.CDS.2010 and g.29103.CDS.2010) or g.29103.CDS.2010 | -
Glycolate Dehydrogenase (NADP) | glyoxylate + H+ + NADPH -> glycolate + NADP+ | cytosol | 1.1.1.79 | g.29103.CDS.2010 and g.29103.CDS.2010 | -
Glycerate Kinase | ATP + D-glycerate -> D-Glycerate 2-phosphate + ADP + H+ | cytosol | 2.7.1.165, 2.7.1.31 | g.29103.CDS.179 | -
Phosphoglycolate Phosphatase | 2-phosphonatoglycolate(3-) + H2O -> glycolate + phosphate | cytosol | 3.1.3.18 | g.29103.CDS.3166 | -